Pyruvate metabolism in Acinetobacter baumannii AB 1594 8
Subsystem of AGORA2 Acinetobacter baumannii AB 1594 8, a genome-scale metabolic model of Acinetobacter baumannii AB 1594 8, version 2.01. It holds 18 reactions and 26 genes.

1. aldehyde dehydrogenase (aminoacetaldehyde, nad[c]), EC 1.2.1.3
   Aminoacetaldehyde + H2O + NAD+ <-> Glycine + 2 H+ + NADH  (cytosol)
   Genes: B743_RS0114815 or B743_RS0119570 or B743_RS0103390 or B743_RS0118320 or B743_RS0104950 or B743_RS0105140 or B743_RS0109730

2. acetate kinase, EC 2.7.2.1
   Acetate + ATP <-> Acetyl phosphate + ADP  (cytosol)
   Genes: B743_RS0110750

3. phosphotransacetylase, EC 2.3.1.8
   Acetyl-CoA + phosphate <-> Acetyl phosphate + CoA  (cytosol)
   Genes: B743_RS0110755

4. 2-Oxogluterate synthase, EC 1.2.4.2, 1.8.1.4, 2.3.1.61
   CO2 + NADH + Succinyl-CoA -> 2-Oxoglutarate + CoA + NAD+  (cytosol)
   Genes: B743_RS0105460 or B743_RS0105470 or B743_RS0105465

5. alcohol dehydrogenase (glycerol), EC 1.1.1.1
   D-Glyceraldehyde + H+ + NADH <-> Glycerol + NAD+  (cytosol)
   Genes: B743_RS0103405 or B743_RS0105390 or B743_RS0101955 or B743_RS0104720 or B743_RS0103915

6. L-Lactate dehydrogenase, irreversible
   2 Ferricytochrome c + L-lactate -> 2 Ferrocytochrome C + 2 H+ + Pyruvate  (cytosol)
   Genes: B743_RS0115605

7. D-Lactate Dehydrogenase, EC 1.1.1.28
   D-lactate + NAD+ <-> H+ + NADH + Pyruvate  (cytosol)
   Genes: B743_RS0115595

8. pyruvate decarboxylase, EC 4.1.1.1
   H+ + Pyruvate -> Acetaldehyde + CO2  (cytosol)
   Genes: B743_RS0104940

9. acetaldehyde dehydrogenase (acetylating), EC 1.2.1.10
   Acetaldehyde + CoA + NAD+ <-> Acetyl-CoA + H+ + NADH  (cytosol)

10. Acetyl-CoA:carbon-dioxide ligase (ADP-forming), EC 6.4.1.2
   Acetyl-CoA + Carboxybiotin-carboxyl-carrier protein -> Holocarboxylase (biotin covalent bound to Lys residue of apoC) + Malonyl-CoA  (cytosol)
   Genes: B743_RS0111180 and B743_RS0102720

11. L-Lactate dehydrogenase (ubiquinone), EC 1.1.2.3
   L-lactate + Ubiquinone-8 -> Pyruvate + Ubiquinol-8  (cytosol)
   Genes: B743_RS0115605

12. L-Lactate dehydrogenase (menaquinone), EC 1.1.2.3
   L-lactate + Menaquinone 8 -> Menaquinol 8 + Pyruvate  (cytosol)
   Genes: B743_RS0115605

13. Malic Enzyme (NADP), EC 1.1.1.40
   L-malate + NADP+ -> CO2 + NADPH + Pyruvate  (cytosol)
   Genes: B743_RS0102925

14. phosphoenolpyruvate carboxylase, reversible, EC 4.1.1.31
   H+ + Oxaloacetate + phosphate <-> CO2 + H2O + Phosphoenolpyruvate  (cytosol)
   Genes: B743_RS0101315

15. D-Lactate dehydrogenase irreversible, EC 1.1.2.4, 1.1.2.5
   2 Ferricytochrome c + D-lactate -> 2 Ferrocytochrome C + 2 H+ + Pyruvate  (cytosol)
   Genes: B743_RS0115595

16. Hydroxyacylglutathione Hydrolase, EC 3.1.2.6
   H2O + (R)-S-lactoylglutathionate(1-) -> Reduced glutathione + H+ + D-lactate  (cytosol)
   Genes: B743_RS0118980

17. Lactoylglutathione Lyase, EC 4.4.1.5
   Reduced glutathione + methylglyoxal -> (R)-S-lactoylglutathionate(1-)  (cytosol)
   Genes: B743_RS0103435

18. D-lactate dehydrogenase, EC 1.1.2.4
   D-lactate + Ubiquinone-8 -> Pyruvate + Ubiquinol-8  (cytosol)
   Genes: B743_RS0115595

Genes: B743_RS0114815, B743_RS0119570, B743_RS0103390, B743_RS0118320, B743_RS0104950, B743_RS0105140, B743_RS0109730, B743_RS0111180, B743_RS0102720, B743_RS0110750, B743_RS0105460, B743_RS0105470, B743_RS0105465, B743_RS0103405, B743_RS0105390, B743_RS0101955, B743_RS0104720, B743_RS0103915, B743_RS0115595, B743_RS0118980, B743_RS0103435, B743_RS0115605, B743_RS0102925, B743_RS0101315, B743_RS0110755, B743_RS0104940